AGORA2 Streptococcus agalactiae CCUG 44074: Vitamin B6 metabolism
Organism: Streptococcus agalactiae CCUG 44074
7 reactions and 7 genes.

- 4-Phospho-D-erythronate + NAD+ ⇌ H+ + NADH + 2-Oxo-3-hydroxy-4-phosphobutanoate in the cytosol. Erythronate 4-phosphate (4per) dehydrogenase (EC 1.1.1.290), encoded by 1105262.3.1336_4.peg. MetaNetX MNXR4160.
- L-glutamate + 2-Oxo-3-hydroxy-4-phosphobutanoate ⇌ 2-Oxoglutarate + O-Phospho-4-hydroxy-L-threonine in the cytosol. O-Phospho-4-hydroxy-L-threonine:2-oxoglutarate aminotransferase (EC 2.6.1.52), encoded by 1105262.3.1334.peg. MetaNetX MNXR32039.
- H2O + O-Phospho-4-hydroxy-L-threonine → 4-Hydroxy-L-threonine + phosphate in the cytosol. 4-Hydroxy-L-threonine synthase (EC 4.2.3.1), encoded by SAG0069_RS120370 or WP_001029130.1. MetaNetX MNXR239.
- Glyceraldehyde 3-phosphate + L-glutamine + D-ribulose 5-phosphate(2-) → L-glutamate + 3 H2O + H+ + phosphate + Pyridoxal 5-phosphate in the cytosol. Pyridoxine biosynthesis glutamine amidotransferase (EC 2.4.2.-), no gene assigned. MetaNetX MNXR79873.
- ATP + Pyridoxamine → ADP + H+ + Pyridoxamine 5-phosphate in the cytosol. Pyridoxamine Kinase (EC 2.7.1.35), encoded by SAG0069_RS117935 or WP_001220331.1. Rhea 25107; KEGG R02493; MetaNetX MNXR103357.
- ATP + Pyridoxal → ADP + H+ + Pyridoxal 5-phosphate in the cytosol. Pyridoxal Kinase (EC 2.7.1.35), encoded by 1105262.3.1574_12.peg. Rhea 10227; KEGG R00174; MetaNetX MNXR103361.
- ATP + Pyridoxine → ADP + H+ + Pyridoxine 5-phosphate in the cytosol. Pyridoxine Kinase (EC 2.7.1.35), encoded by SAG0069_RS117935 or WP_001220331.1. Rhea 25111; KEGG R01909; MetaNetX MNXR103362.